sucrose degradation II (sucrose synthase) in an organism or community that the file does not name
Subsystem of SGB_006 (petemeng/metagenomics-best-practices), a genome-scale metabolic model of an organism or community that the file does not name. It holds 14 reactions and 5 genes.

1. UTP:alpha-D-glucose-1-phosphate uridylyltransferase (rxn00213_c0), EC 2.7.7.64, 2.7.7.9
   UTP + Glucose-1-phosphate <-> PPi + UDP-glucose  (cytosol)
   Genes: SGB_006__k141_19013_1

2. ATP:D-fructose 6-phosphotransferase (rxn00547_c0), EC 2.7.1.4
   ATP + D-Fructose -> H+ + ADP + D-fructose-6-phosphate  (cytosol)

3. D-glucose-6-phosphate aldose-ketose-isomerase (rxn00558_c0), EC 5.3.1.9
   D-glucose-6-phosphate <-> D-fructose-6-phosphate  (cytosol)
   Genes: SGB_006__k141_396_6

4. beta-D-Glucose 6-phosphate ketol-isomerase (rxn02380_c0), EC 5.3.1.9
   beta-D-Glucose 6-phosphate <-> D-fructose-6-phosphate  (cytosol)
   Genes: SGB_006__k141_396_6

5. alpha-D-Glucose 1-phosphate 1,6-phosphomutase (rxn00704_c0), EC 5.4.2.2
   Glucose-1-phosphate <-> D-glucose-6-phosphate  (cytosol)
   Genes: SGB_006__k141_12393_5 or SGB_006__k141_52449_5

6. alpha-D-Glucose 6-phosphate ketol-isomerase (rxn01977_c0), EC 5.3.1.9
   D-glucose-6-phosphate <-> beta-D-Glucose 6-phosphate  (cytosol)
   Genes: SGB_006__k141_396_6

7. alpha-D-glucose 1,6-phosphomutase (rxn12204_c0), EC 5.4.2.2
   Glucose-1-phosphate <-> beta-D-Glucose 6-phosphate  (cytosol)
   Genes: SGB_006__k141_12393_5 or SGB_006__k141_52449_5

8. D-Ribose 1,5-phosphomutase (rxn00778_c0), EC 5.4.2.7
   Ribose 1-phosphate <-> ribose-5-phosphate  (cytosol)
   Genes: SGB_006__k141_12393_5 or SGB_006__k141_27611_5 or SGB_006__k141_52449_5

9. alpha-D-Hexose 1-phosphate 1,6-phosphomutase (rxn02379_c0), EC 5.4.2.2
   alpha-D-Hexose 1-phosphate <-> alpha-D-Hexose 6-phosphate  (cytosol)
   Genes: SGB_006__k141_12393_5 or SGB_006__k141_52449_5

10. UTP:beta-L-arabinose-1-phosphate uridylyltransferase (rxn06306_c0), EC 2.7.7.64, 2.7.7.9
   UTP + beta-L-Arabinose 1-phosphate <-> PPi + UDP-L-arabinose  (cytosol)
   Genes: SGB_006__k141_19013_1

11. ATP:D-fructose 6-phosphotransferase (rxn15081_c0), EC 2.7.1.4
   ATP + D-Fructose -> H+ + ADP + 6-O-phosphonato-beta-D-fructofuranose  (cytosol)

12. alpha-D-Glucose 6-phosphate ketol-isomerase (rxn15364_c0), EC 5.3.1.9
   6-O-phosphonato-alpha-D-glucopyranose <-> 6-O-phosphonato-beta-D-fructofuranose  (cytosol)
   Genes: SGB_006__k141_396_6

13. D-Ribose 1,5-phosphomutase (rxn15115_c0), EC 5.4.2.7
   Ribose 1-phosphate <-> alpha-D-Ribose 5-phosphate  (cytosol)
   Genes: SGB_006__k141_12393_5 or SGB_006__k141_27611_5 or SGB_006__k141_52449_5

14. ATP:D-fructose 6-phosphotransferase (rxn15435_c0), EC 2.7.1.4
   ATP + FRUCTOSE -> H+ + ADP + 6-O-phosphonato-beta-D-fructofuranose  (cytosol)